Histidine metabolism in Carnobacterium maltaromaticum LMA28
Subsystem of Path2Models BMID000000142391, a genome-scale metabolic model of Carnobacterium maltaromaticum LMA28. It holds 2 reactions and 2 genes.
The model assigns no subsystems; reactions are grouped by the KEGG pathway of their KEGG reaction, so a group may be only a fragment of its pathway. Arrows are two-way because the pipeline did not curate directions.

- NH4(+) + trans-urocanate <-> L-histidine zwitterion in the intracellular. L-histidine ammonia-lyase (urocanate-forming) (EC 4.3.1.3), encoded by BN424_893. KEGG R01168.
- L-histidinol(1+) + phosphate <-> L-histidinol phosphate(1-) + H2O in the intracellular. L-Histidinol-phosphate phosphohydrolase (EC 3.1.3.15), encoded by BN424_3434. KEGG R03013.

Genes: BN424_893, BN424_3434